# Cardiolipin Biosynthesis CL(10:0/i-15:0/16:0/i-24:0) (SMP0181405, PW183097)

Organism: Homo sapiens
Category: Metabolite Pathway / Metabolic

## Summary
Cardiolipin (CL) is an important component of the inner mitochondrial membrane where it constitutes about 20% of the total lipid composition. It is essential for the optimal function of numerous enzymes that are involved in mitochondrial energy metabolism (Wikipedia). Cardiolipin biosynthesis occurs mainly in the mitochondria, but there also exists an alternative synthesis route for CDP-diacylglycerol that takes place in the endoplasmic reticulum. This second route may supplement this pathway. All membrane-localized enzymes are coloured dark green in the image. First, dihydroxyacetone phosphate (or glycerone phosphate) from glycolysis is used by the cytosolic enzyme glycerol-3-phosphate dehydrogenase [NAD(+)] to synthesize sn-glycerol 3-phosphate. Second, the mitochondrial outer membrane enzyme glycerol-3-phosphate acyltransferase esterifies an acyl-group to the sn-1 position of sn-glycerol 3-phosphate to form 1-acyl-sn-glycerol 3-phosphate (lysophosphatidic acid or LPA). Third, the enzyme 1-acyl-sn-glycerol-3-phosphate acyltransferase converts LPA into phosphatidic acid (PA or 1,2-diacyl-sn-glycerol 3-phosphate) by esterifying an acyl-group to the sn-2 position of the glycerol backbone. PA is then transferred to the inner mitochondrial membrane to continue cardiolipin synthesis. Fourth, magnesium-dependent phosphatidate cytidylyltransferase catalyzes the conversion of PA into CDP-diacylglycerol. Fifth, CDP-diacylglycerol--glycerol-3-phosphate 3-phosphatidyltransferase synthesizes phosphatidylglycerophosphate (PGP). Sixth, phosphatidylglycerophosphatase and protein-tyrosine phosphatase dephosphorylates PGP to form phosphatidylglycerol (PG). Last, cardiolipin synthase catalyzes the synthesis of cardiolipin by transferring a phosphatidyl group from a second CDP-diacylglycerol to PG. It requires a divalent metal cation cofactor.

## Proteins
Glycerol-3-phosphate dehydrogenase [NAD(+)], cytoplasmic (GPD1, P21695); 1-Acyl-sn-glycerol-3-phosphate acyltransferase epsilon (AGPAT5, Q9NUQ2); Phosphatidate cytidylyltransferase 2 (CDS2, O95674); CDP-diacylglycerol--glycerol-3-phosphate 3-phosphatidyltransferase, mitochondrial (PGS1, Q32NB8); Phosphatidylglycerophosphatase and protein-tyrosine phosphatase 1 (PTPMT1, Q8WUK0); Cardiolipin synthase (CRLS1, Q9UJA2); Glycerol-3-phosphate acyltransferase

## Genes in the diagram
GPAM

## Metabolites
Coenzyme A; Cytidine monophosphate; Cytidine triphosphate; Decanoyl-CoA; Dihydroxyacetone phosphate; Glycerol 3-phosphate; Hydrogen Ion; Isopentadecanoyl-CoA; LysoPA(10:0/0:0); NAD; NADH; PA(10:0/i-15:0); PG(16:0/16:0); Phosphate; Pyrophosphate; Water

## Reactions among these elements
1. Dihydroxyacetone phosphate + NADH => Glycerol 3-phosphate + NAD; catalysed by Glycerol-3-phosphate dehydrogenase [NAD(+)], cytoplasmic (GPD1)
2. Decanoyl-CoA + Glycerol 3-phosphate => Coenzyme A + LysoPA(10:0/0:0); catalysed by Glycerol-3-phosphate acyltransferase (GPAM), glycerol-3-phosphate acyltransferase
3. LysoPA(10:0/0:0) + Isopentadecanoyl-CoA => Coenzyme A + PA(10:0/i-15:0); catalysed by 1-Acyl-sn-glycerol-3-phosphate acyltransferase epsilon

## References
PMID 16678169, PMID 21173190, PMID 22409430, PMID 18238778, PMID 16460752, PMID 24549054, PMID 7772607, PMID 14702039, PMID 17974005